# Fatty acid biosynthesis - Chlamydia trachomatis D/UW-3/CX
KEGG pathway ctr00061
Organism: Chlamydia trachomatis D/UW-3/CX (Prokaryotes > Bacteria > Chlamydiota > Chlamydia)
Projected from a reference pathway through KEGG orthologs, so not all of it need apply to this organism.
Class: Metabolism > Lipid metabolism

Fatty acid biosynthesis, elongation (module M00083, complete in this genome)
Step 1: Acetyl-[acyl-carrier protein] + Malonyl-[acyl-carrier protein] => Acetoacetyl-[acp]. Acetyl-[acyl-carrier protein] + Malonyl-[acyl-carrier protein] <=> Acetoacetyl-[acp] + CO2 + Acyl-carrier protein (R04355, EC 2.3.1.179). Catalysed by 3-oxoacyl-[acyl-carrier-protein] synthase II: fabF (CT770), fabF (CT_770).
Step 2: Acetoacetyl-[acp] <=> (3R)-3-Hydroxybutanoyl-[acyl-carrier protein]. (3R)-3-Hydroxybutanoyl-[acyl-carrier protein] + NADP+ <=> Acetoacetyl-[acp] + NADPH + H+ (R04533, EC 1.1.1.100). Catalysed by 3-oxoacyl-[acyl-carrier protein] reductase: fabG (CT237), fabG (CT_237).
Step 3: (3R)-3-Hydroxybutanoyl-[acyl-carrier protein] <=> But-2-enoyl-[acyl-carrier protein]. (3R)-3-Hydroxybutanoyl-[acyl-carrier protein] <=> But-2-enoyl-[acyl-carrier protein] + H2O (R04428, EC 4.2.1.59). Catalysed by 3-hydroxyacyl-[acyl-carrier-protein] dehydratase: fabZ (CT532), fabZ (CT_532).
Step 4: But-2-enoyl-[acyl-carrier protein] <=> Butyryl-[acp]. Butyryl-[acp] + NAD+ <=> But-2-enoyl-[acyl-carrier protein] + NADH + H+ (R04429, EC 1.3.1.9). Catalysed by enoyl-[acyl-carrier protein] reductase I: fabI (CT104), fabI (CT_104). Alternatively: Butyryl-[acp] + NADP+ <=> But-2-enoyl-[acyl-carrier protein] + NADPH + H+ (R04430, EC 1.3.1.10). Catalysed by enoyl-[acyl-carrier protein] reductase I: fabI.
Step 5: Butyryl-[acp] + Malonyl-[acyl-carrier protein] => 3-Oxohexanoyl-[acp]. Butyryl-[acp] + Malonyl-[acyl-carrier protein] <=> 3-Oxohexanoyl-[acp] + CO2 + Acyl-carrier protein (R04952, EC 2.3.1.179). Catalysed by 3-oxoacyl-[acyl-carrier-protein] synthase II: fabF.
Step 6: 3-Oxohexanoyl-[acp] <=> (3R)-3-Hydroxyhexanoyl-[acyl-carrier protein]. (3R)-3-Hydroxyhexanoyl-[acyl-carrier protein] + NADP+ <=> 3-Oxohexanoyl-[acp] + NADPH + H+ (R04953, EC 1.1.1.100). Catalysed by 3-oxoacyl-[acyl-carrier protein] reductase: fabG.
Step 7: (3R)-3-Hydroxyhexanoyl-[acyl-carrier protein] <=> trans-Hex-2-enoyl-[acp]. (3R)-3-Hydroxyhexanoyl-[acyl-carrier protein] <=> trans-Hex-2-enoyl-[acp] + H2O (R04954, EC 4.2.1.59). Catalysed by 3-hydroxyacyl-[acyl-carrier-protein] dehydratase: fabZ.
Step 8: trans-Hex-2-enoyl-[acp] <=> Hexanoyl-[acp]. Hexanoyl-[acp] + NAD+ <=> trans-Hex-2-enoyl-[acp] + NADH + H+ (R04955, EC 1.3.1.9). Catalysed by enoyl-[acyl-carrier protein] reductase I: fabI. Alternatively: Hexanoyl-[acp] + NADP+ <=> trans-Hex-2-enoyl-[acp] + NADPH + H+ (R04956, EC 1.3.1.10). Catalysed by enoyl-[acyl-carrier protein] reductase I: fabI.
Step 9: Hexanoyl-[acp] + Malonyl-[acyl-carrier protein] => 3-Oxooctanoyl-[acp]. Hexanoyl-[acp] + Malonyl-[acyl-carrier protein] <=> 3-Oxooctanoyl-[acp] + CO2 + Acyl-carrier protein (R04957, EC 2.3.1.179). Catalysed by 3-oxoacyl-[acyl-carrier-protein] synthase II: fabF.
Step 10: 3-Oxooctanoyl-[acp] <=> (3R)-3-Hydroxyoctanoyl-[acyl-carrier protein]. (3R)-3-Hydroxyoctanoyl-[acyl-carrier protein] + NADP+ <=> 3-Oxooctanoyl-[acp] + NADPH + H+ (R04536, EC 1.1.1.100). Catalysed by 3-oxoacyl-[acyl-carrier protein] reductase: fabG.
Step 11: (3R)-3-Hydroxyoctanoyl-[acyl-carrier protein] <=> trans-Oct-2-enoyl-[acp]. (3R)-3-Hydroxyoctanoyl-[acyl-carrier protein] <=> trans-Oct-2-enoyl-[acp] + H2O (R04537, EC 4.2.1.59). Catalysed by 3-hydroxyacyl-[acyl-carrier-protein] dehydratase: fabZ.
Step 12: trans-Oct-2-enoyl-[acp] <=> Octanoyl-[acp]. Octanoyl-[acp] + NAD+ <=> trans-Oct-2-enoyl-[acp] + NADH + H+ (R04958, EC 1.3.1.9). Catalysed by enoyl-[acyl-carrier protein] reductase I: fabI. Alternatively: Octanoyl-[acp] + NADP+ <=> trans-Oct-2-enoyl-[acp] + NADPH + H+ (R04959, EC 1.3.1.10). Catalysed by enoyl-[acyl-carrier protein] reductase I: fabI.
Step 13: Octanoyl-[acp] + Malonyl-[acyl-carrier protein] => 3-Oxodecanoyl-[acp]. Octanoyl-[acp] + Malonyl-[acyl-carrier protein] <=> 3-Oxodecanoyl-[acp] + CO2 + Acyl-carrier protein (R04960, EC 2.3.1.179). Catalysed by 3-oxoacyl-[acyl-carrier-protein] synthase II: fabF.
Step 14: 3-Oxodecanoyl-[acp] <=> (3R)-3-Hydroxydecanoyl-[acyl-carrier protein]. (3R)-3-Hydroxydecanoyl-[acyl-carrier protein] + NADP+ <=> 3-Oxodecanoyl-[acp] + NADPH (R04534, EC 1.1.1.100). Catalysed by 3-oxoacyl-[acyl-carrier protein] reductase: fabG.
Step 15: (3R)-3-Hydroxydecanoyl-[acyl-carrier protein] <=> trans-Dec-2-enoyl-[acp]. (3R)-3-Hydroxydecanoyl-[acyl-carrier protein] <=> trans-Dec-2-enoyl-[acp] + H2O (R04535, EC 4.2.1.59). Catalysed by 3-hydroxyacyl-[acyl-carrier-protein] dehydratase: fabZ.
Step 16: trans-Dec-2-enoyl-[acp] <=> Decanoyl-[acp]. Decanoyl-[acp] + NAD+ <=> trans-Dec-2-enoyl-[acp] + NADH + H+ (R04961, EC 1.3.1.9). Catalysed by enoyl-[acyl-carrier protein] reductase I: fabI. Alternatively: Decanoyl-[acp] + NADP+ <=> trans-Dec-2-enoyl-[acp] + NADPH + H+ (R04962, EC 1.3.1.10). Catalysed by enoyl-[acyl-carrier protein] reductase I: fabI.
Step 17: Decanoyl-[acp] + Malonyl-[acyl-carrier protein] => 3-Oxododecanoyl-[acp]. Decanoyl-[acp] + Malonyl-[acyl-carrier protein] <=> 3-Oxododecanoyl-[acp] + CO2 + Acyl-carrier protein (R04963, EC 2.3.1.179). Catalysed by 3-oxoacyl-[acyl-carrier-protein] synthase II: fabF.
Step 18: 3-Oxododecanoyl-[acp] <=> (3R)-3-Hydroxydodecanoyl-[acyl-carrier protein]. (3R)-3-Hydroxydodecanoyl-[acyl-carrier protein] + NADP+ <=> 3-Oxododecanoyl-[acp] + NADPH + H+ (R04964, EC 1.1.1.100). Catalysed by 3-oxoacyl-[acyl-carrier protein] reductase: fabG.
Step 19: (3R)-3-Hydroxydodecanoyl-[acyl-carrier protein] <=> trans-Dodec-2-enoyl-[acp]. (3R)-3-Hydroxydodecanoyl-[acyl-carrier protein] <=> trans-Dodec-2-enoyl-[acp] + H2O (R04965, EC 4.2.1.59). Catalysed by 3-hydroxyacyl-[acyl-carrier-protein] dehydratase: fabZ.
Step 20: trans-Dodec-2-enoyl-[acp] <=> Dodecanoyl-[acyl-carrier protein]. Dodecanoyl-[acyl-carrier protein] + NAD+ <=> trans-Dodec-2-enoyl-[acp] + NADH + H+ (R04724, EC 1.3.1.9). Catalysed by enoyl-[acyl-carrier protein] reductase I: fabI. Alternatively: Dodecanoyl-[acyl-carrier protein] + NADP+ <=> trans-Dodec-2-enoyl-[acp] + NADPH + H+ (R04725, EC 1.3.1.10). Catalysed by enoyl-[acyl-carrier protein] reductase I: fabI.
Step 21: Dodecanoyl-[acyl-carrier protein] + Malonyl-[acyl-carrier protein] => 3-Oxotetradecanoyl-[acp]. Dodecanoyl-[acyl-carrier protein] + Malonyl-[acyl-carrier protein] <=> 3-Oxotetradecanoyl-[acp] + CO2 + Acyl-carrier protein (R04726, EC 2.3.1.179). Catalysed by 3-oxoacyl-[acyl-carrier-protein] synthase II: fabF.
Step 22: 3-Oxotetradecanoyl-[acp] <=> (3R)-3-Hydroxytetradecanoyl-[acyl-carrier protein]. (3R)-3-Hydroxytetradecanoyl-[acyl-carrier protein] + NADP+ <=> 3-Oxotetradecanoyl-[acp] + NADPH + H+ (R04566, EC 1.1.1.100). Catalysed by 3-oxoacyl-[acyl-carrier protein] reductase: fabG.
Step 23: (3R)-3-Hydroxytetradecanoyl-[acyl-carrier protein] <=> trans-Tetradec-2-enoyl-[acp]. (3R)-3-Hydroxytetradecanoyl-[acyl-carrier protein] <=> trans-Tetradec-2-enoyl-[acp] + H2O (R04568, EC 4.2.1.59). Catalysed by 3-hydroxyacyl-[acyl-carrier-protein] dehydratase: fabZ.
Step 24: trans-Tetradec-2-enoyl-[acp] <=> Tetradecanoyl-[acp]. Tetradecanoyl-[acp] + NAD+ <=> trans-Tetradec-2-enoyl-[acp] + NADH + H+ (R04966, EC 1.3.1.9). Catalysed by enoyl-[acyl-carrier protein] reductase I: fabI. Alternatively: Tetradecanoyl-[acp] + NADP+ <=> trans-Tetradec-2-enoyl-[acp] + NADPH + H+ (R04967, EC 1.3.1.10). Catalysed by enoyl-[acyl-carrier protein] reductase I: fabI.
Step 25: Tetradecanoyl-[acp] + Malonyl-[acyl-carrier protein] => 3-Oxohexadecanoyl-[acp]. Tetradecanoyl-[acp] + Malonyl-[acyl-carrier protein] <=> 3-Oxohexadecanoyl-[acp] + CO2 + Acyl-carrier protein (R04968, EC 2.3.1.179). Catalysed by 3-oxoacyl-[acyl-carrier-protein] synthase II: fabF.
Step 26: 3-Oxohexadecanoyl-[acp] <=> (3R)-3-Hydroxypalmitoyl-[acyl-carrier protein]. (3R)-3-Hydroxypalmitoyl-[acyl-carrier protein] + NADP+ <=> 3-Oxohexadecanoyl-[acp] + NADPH + H+ (R04543, EC 1.1.1.100). Catalysed by 3-oxoacyl-[acyl-carrier protein] reductase: fabG.
Step 27: (3R)-3-Hydroxypalmitoyl-[acyl-carrier protein] <=> trans-Hexadec-2-enoyl-[acp]. (3R)-3-Hydroxypalmitoyl-[acyl-carrier protein] <=> trans-Hexadec-2-enoyl-[acp] + H2O (R04544, EC 4.2.1.59). Catalysed by 3-hydroxyacyl-[acyl-carrier-protein] dehydratase: fabZ.
Step 28: trans-Hexadec-2-enoyl-[acp] <=> Hexadecanoyl-[acp]. Hexadecanoyl-[acp] + NAD+ <=> trans-Hexadec-2-enoyl-[acp] + NADH + H+ (R04969, EC 1.3.1.9). Catalysed by enoyl-[acyl-carrier protein] reductase I: fabI. Alternatively: Hexadecanoyl-[acp] + NADP+ <=> trans-Hexadec-2-enoyl-[acp] + NADPH + H+ (R04970, EC 1.3.1.10). Catalysed by enoyl-[acyl-carrier protein] reductase I: fabI.

Fatty acid biosynthesis, initiation (module M00082, complete in this genome)
Step 1: Acetyl-CoA <=> Malonyl-CoA. ATP + Acetyl-CoA + HCO3- <=> ADP + Orthophosphate + Malonyl-CoA (R00742, EC 6.4.1.2). Catalysed by acetyl-CoA carboxylase, biotin carboxylase subunit: accC (CT_124); acetyl-CoA carboxylase carboxyl transferase subunit alpha: accA (CT_265); acetyl-CoA carboxylase carboxyl transferase subunit beta: accD (CT_293); acetyl-CoA carboxylase biotin carboxyl carrier protein: accB (CT_123).
Step 2: Malonyl-CoA => Malonyl-[acyl-carrier protein]. Malonyl-CoA + Acyl-carrier protein <=> CoA + Malonyl-[acyl-carrier protein] (R01626, EC 2.3.1.39). Catalysed by [acyl-carrier-protein] S-malonyltransferase: fabD (CT_238).
Step 3: From the substrate of step 1: Acetyl-CoA => Acetyl-[acyl-carrier protein]. Reaction R01624. No gene is listed for this step.
Step 4: Acetyl-[acyl-carrier protein] + Malonyl-[acyl-carrier protein] => Acetoacetyl-[acp]. Reaction R04355 (fabF), as in step 1 of module M00083.
- Alternative to steps 3-4: Acetyl-CoA + Malonyl-[acyl-carrier protein] => Acetoacetyl-[acp]. Acetyl-CoA + Malonyl-[acyl-carrier protein] <=> Acetoacetyl-[acp] + CoA + CO2 (R10707, EC 2.3.1.180). Catalysed by 3-oxoacyl-[acyl-carrier-protein] synthase III: fabH (CT_239).

Further reactions
- Acyl-[acyl-carrier protein] + Malonyl-[acyl-carrier protein] => 3-Oxoacyl-[acyl-carrier protein]. Acyl-[acyl-carrier protein] + Malonyl-[acyl-carrier protein] <=> 3-Oxoacyl-[acyl-carrier protein] + CO2 + Acyl-carrier protein (R02768, EC 2.3.1.179). Catalysed by 3-oxoacyl-[acyl-carrier-protein] synthase II: fabF.
- 3-Oxoacyl-[acyl-carrier protein] <=> (3R)-3-Hydroxyacyl-[acyl-carrier protein]. (3R)-3-Hydroxyacyl-[acyl-carrier protein] + NADP+ <=> 3-Oxoacyl-[acyl-carrier protein] + NADPH + H+ (R02767, EC 1.1.1.100). Catalysed by 3-oxoacyl-[acyl-carrier protein] reductase: fabG.
- (3R)-3-Hydroxyacyl-[acyl-carrier protein] <=> trans-2,3-Dehydroacyl-[acyl-carrier protein]. (3R)-3-Hydroxyacyl-[acyl-carrier protein] <=> trans-2,3-Dehydroacyl-[acyl-carrier protein] + H2O (R10208, EC 4.2.1.59). Catalysed by 3-hydroxyacyl-[acyl-carrier-protein] dehydratase: fabZ.
- trans-2,3-Dehydroacyl-[acyl-carrier protein] <=> Acyl-[acyl-carrier protein]. Acyl-[acyl-carrier protein] + NAD+ <=> trans-2,3-Dehydroacyl-[acyl-carrier protein] + NADH + H+ (R01403, EC 1.3.1.9). Catalysed by enoyl-[acyl-carrier protein] reductase I: fabI.
- trans-2,3-Dehydroacyl-[acyl-carrier protein] <=> Acyl-[acyl-carrier protein]. Acyl-[acyl-carrier protein] + NADP+ <=> trans-2,3-Dehydroacyl-[acyl-carrier protein] + NADPH + H+ (R01404, EC 1.3.1.10). Catalysed by enoyl-[acyl-carrier protein] reductase I: fabI.
- Hexadecanoyl-[acp] + Malonyl-[acyl-carrier protein] => 3-Oxostearoyl-[acp]. Hexadecanoyl-[acp] + Malonyl-[acyl-carrier protein] <=> 3-Oxostearoyl-[acp] + Acyl-carrier protein + CO2 (R07762, EC 2.3.1.179). Catalysed by 3-oxoacyl-[acyl-carrier-protein] synthase II: fabF.
- 3-Oxostearoyl-[acp] <=> (3R)-3-Hydroxyoctadecanoyl-[acyl-carrier protein]. 3-Oxostearoyl-[acp] + NADPH + H+ <=> (3R)-3-Hydroxyoctadecanoyl-[acyl-carrier protein] + NADP+ (R07763, EC 1.1.1.100). Catalysed by 3-oxoacyl-[acyl-carrier protein] reductase: fabG.
- (3R)-3-Hydroxyoctadecanoyl-[acyl-carrier protein] <=> (2E)-Octadecenoyl-[acp]. (3R)-3-Hydroxyoctadecanoyl-[acyl-carrier protein] <=> (2E)-Octadecenoyl-[acp] + H2O (R07764, EC 2.3.1.-, 4.2.1.-). Catalysed by 3-hydroxyacyl-[acyl-carrier-protein] dehydratase: fabZ.
- (2E)-Octadecenoyl-[acp] <=> Octadecanoyl-[acyl-carrier protein]. (2E)-Octadecenoyl-[acp] + NADH + H+ <=> Octadecanoyl-[acyl-carrier protein] + NAD+ (R07765, EC 1.3.1.9). Catalysed by enoyl-[acyl-carrier protein] reductase I: fabI.

Modules complete in this genome
- Fatty acid biosynthesis, initiation (M00082)
- Fatty acid biosynthesis, elongation (M00083)
